KBase model GCF_001951175.1: Arginine and proline metabolism
Organism: Companilactobacillus crustorum
10 reactions and 8 genes.
The model file names no subsystems; reactions are grouped by the subsystem or pathway that their identifiers have in BiGG, VMH, KEGG or MetaCyc, so a group may be only a fragment of its pathway.

1. ATP:L-glutamate 5-phosphotransferase (rxn00179_c0), EC 2.7.2.11
   ATP + L-Glutamate <-> ADP + L-Glutamyl 5-phosphate  (cytosol)
   Genes: BI355_RS09355

2. L-glutamate-5-semialdehyde:NADP+ 5-oxidoreductase (phosphorylating) (rxn02373_c0), EC 1.2.1.41
   NADPH + H+ + L-Glutamyl 5-phosphate -> NADP + Phosphate + L-Glutamate5-semialdehyde  (cytosol)
   Genes: BI355_RS09365

3. L-glutamate 5-semialdehyde dehydratase (spontaneous) (rxn02374_c0)
   L-Glutamate5-semialdehyde -> H2O + H+ + 1-Pyrroline-5-carboxylate  (cytosol)

4. L-Proline:NADP+ 5-oxidoreductase (rxn00931_c0), EC 1.5.1.2
   NADP + L-Proline <-> NADPH + 2 H+ + 1-Pyrroline-5-carboxylate  (cytosol)
   Genes: BI355_RS00220

5. L-Proline:NAD+ 5-oxidoreductase (rxn00929_c0), EC 1.5.1.2
   NAD + L-Proline <-> NADH + 2 H+ + 1-Pyrroline-5-carboxylate  (cytosol)
   Genes: BI355_RS00220

6. L-Arginine iminohydrolase (rxn00395_c0), EC 3.5.3.6
   H2O + L-Arginine <-> NH3 + Citrulline  (cytosol)
   Genes: BI355_RS03790

7. N2-Acetyl-L-ornithine amidohydrolase (rxn00469_c0), EC 3.5.1.14, 3.5.1.16
   H2O + N-Acetylornithine <-> Acetate + Ornithine  (cytosol)
   Genes: BI355_RS05060

8. L-ornithine carboxy-lyase (putrescine-forming) (rxn00470_c0), EC 4.1.1.17
   Ornithine + H+ -> CO2 + Putrescine  (cytosol)
   Genes: BI355_RS01045

9. L-ornithine ammonia-lyase (cyclizing; L-proline-forming) (rxn00471_c0), EC 4.3.1.12
   Ornithine <-> NH3 + L-Proline  (cytosol)
   Genes: BI355_RS04680

10. Carbamoyl-phosphate:L-ornithine carbamoyltransferase (rxn01019_c0), EC 2.1.3.3
   Ornithine + Carbamoylphosphate -> Phosphate + H+ + Citrulline  (cytosol)
   Genes: BI355_RS03795